Purine synthesis in Escherichia coli 2780750
Subsystem of AGORA2 Escherichia coli 2780750, a genome-scale metabolic model of Escherichia coli 2780750, version 2.01. It holds 13 reactions and 14 genes.

reaction | equation | compartment | EC | gene rule | PMID
adenylsuccinate lyase | N6-(1,2-Dicarboxyethyl)-AMP <=> AMP + Fumarate | cytosol | 4.3.2.2 | (EC2780750_RS08220 or WP_000423729.1) or (WP_000423729.1 or EC2780750_RS08220) | -
adenylosuccinate lyase | (S)-2-[5-Amino-1-(5-phospho-D-ribosyl)imidazole-4-carboxamido]succinate <=> 5-Amino-1-(5-Phospho-D-ribosyl)imidazole-4-carboxamide + Fumarate | cytosol | 4.3.2.2 | (WP_000423729.1 or EC2780750_RS08220) or (EC2780750_RS08220 or WP_000423729.1) | -
Phosphoribosylaminoimidazolecarboxamide Formyltransferase | 10-Formyltetrahydrofolate + 5-Amino-1-(5-Phospho-D-ribosyl)imidazole-4-carboxamide <=> 5-Formamido-1-(5-phospho-D-ribosyl)imidazole-4-carboxamide + 5,6,7,8-Tetrahydrofolate | cytosol | 2.1.2.3 | 1116015.3.4322_12.peg | -
IMP Cyclohydrolase | H2O + IMP <=> 5-Formamido-1-(5-phospho-D-ribosyl)imidazole-4-carboxamide | cytosol | 2.1.2.3, 3.5.4.10 | 1116015.3.4322_12.peg | -
Glutamine Phosphoribosyldiphosphate Amidotransferase | L-glutamine + H2O + 5-Phospho-alpha-D-ribose 1-diphosphate => L-glutamate + Diphosphate + 5-Phospho-beta-D-ribosylamine | cytosol | 2.4.2.14 | 1116015.3.2513.peg | -
phosphoribosylglycinamide synthetase | ATP + Glycine + 5-Phospho-beta-D-ribosylamine => ADP + N1-(5-Phospho-D-ribosyl)glycinamide + H+ + phosphate | cytosol | 6.3.4.13 | 1116015.3.4321.peg | -
phosphoribosylglycinamide formyltransferase, irreversible | 10-Formyltetrahydrofolate + N1-(5-Phospho-D-ribosyl)glycinamide => N2-Formyl-N1-(5-phospho-D-ribosyl)glycinamide + H+ + 5,6,7,8-Tetrahydrofolate | cytosol | 2.1.2.2 | 1116015.3.1970_4.peg or 1116015.3.2701_3.peg | -
Phosphoribosylformylglycinamidine Synthase | ATP + N2-Formyl-N1-(5-phospho-D-ribosyl)glycinamide + L-glutamine + H2O => ADP + 2-(Formamido)-N1-(5-phospho-D-ribosyl)acetamidine + L-glutamate + H+ + phosphate | cytosol | 6.3.5.3 | 1116015.3.2765_5_6.peg or 1116015.3.2765_5_6.peg | -
phosphoribosylaminoimidazole synthase | ATP + 2-(Formamido)-N1-(5-phospho-D-ribosyl)acetamidine => ADP + 5-amino-1-(5-phospho-D-ribosyl)imidazole + 2 H+ + phosphate | cytosol | 6.3.3.1 | 1116015.3.2700_8.peg | -
Phosphoribosylaminoimidazole carboxylase | 5-amino-1-(5-phospho-D-ribosyl)imidazole + ATP + Bicarbonate => 5-amino-1-(5-phospho-D-ribosyl)imidazole-4-carboxylate + ADP + H+ + phosphate | cytosol | 4.1.1.21 | 1116015.3.666_9.peg | -
phosphoribosylaminoimidazolesuccinocarboxamide synthase | 5-amino-1-(5-phospho-D-ribosyl)imidazole-4-carboxylate + L-aspartate + ATP => (S)-2-[5-Amino-1-(5-phospho-D-ribosyl)imidazole-4-carboxamido]succinate + ADP + H+ + phosphate | cytosol | 6.3.2.6 | 1116015.3.2675_10.peg | -
GAR transformylase-T | ATP + Formate + N1-(5-Phospho-D-ribosyl)glycinamide => ADP + N2-Formyl-N1-(5-phospho-D-ribosyl)glycinamide + H+ + phosphate | cytosol | 2.1.2.- | EC2780750_RS09940 or WP_000173493.1 | -
Insosine Kinase | ATP + Inosine => ADP + H+ + IMP | cytosol | 2.7.1.73 | EC2780750_RS03105 | -

Genes: EC2780750_RS08220, WP_000423729.1, 1116015.3.4322_12.peg, 1116015.3.666_9.peg, 1116015.3.1970_4.peg, 1116015.3.2701_3.peg, EC2780750_RS09940, WP_000173493.1, 1116015.3.2513.peg, EC2780750_RS03105, 1116015.3.4321.peg, 1116015.3.2700_8.peg, 1116015.3.2675_10.peg, 1116015.3.2765_5_6.peg